# Nucleotide metabolism - Entomoplasma freundtii
KEGG pathway efr01232
Organism: Entomoplasma freundtii (Prokaryotes > Bacteria > Mycoplasmatota > Entomoplasma)
Projected from a reference pathway through KEGG orthologs, so not all of it need apply to this organism.
Class: Pathway map

Guanine ribonucleotide biosynthesis, IMP => GDP,GTP (module M00050, partly present):
(1) IMP => Xanthosine 5'-phosphate. IMP + NAD+ + H2O <=> Xanthosine 5'-phosphate + NADH + H+ (R01130, EC 1.1.1.205). Catalysed by IMP dehydrogenase: guaB (EFREU_v1c03000).
(2) Xanthosine 5'-phosphate => GMP. ATP + Xanthosine 5'-phosphate + Ammonia <=> AMP + Diphosphate + GMP (R01230, EC 6.3.5.2). Catalysed by GMP synthase (glutamine-hydrolysing): guaA (EFREU_v1c02990). Alternatively: ATP + Xanthosine 5'-phosphate + L-Glutamine + H2O <=> AMP + Diphosphate + GMP + L-Glutamate (R01231, EC 6.3.5.2). Catalysed by GMP synthase (glutamine-hydrolysing): guaA.
(3) GMP <=> GDP. ATP + GMP <=> ADP + GDP (R00332, EC 2.7.4.8). Catalysed by guanylate kinase: gmk (EFREU_v1c02420).
(4) GDP <=> GTP. Reaction R00330. No gene is listed for this step.

Adenine ribonucleotide biosynthesis, IMP => ADP,ATP (module M00049, partly present):
(1) IMP => N6-(1,2-Dicarboxyethyl)-AMP. GTP + IMP + L-Aspartate <=> GDP + Orthophosphate + N6-(1,2-Dicarboxyethyl)-AMP (R01135, EC 6.3.4.4). Catalysed by adenylosuccinate synthase: purA (EFREU_v1c00560).
(2) N6-(1,2-Dicarboxyethyl)-AMP => AMP. N6-(1,2-Dicarboxyethyl)-AMP <=> Fumarate + AMP (R01083, EC 4.3.2.2). Catalysed by adenylosuccinate lyase: purB (EFREU_v1c00570).
(3) AMP <=> ADP. ATP + AMP <=> 2 ADP (R00127, EC 2.7.4.3). Catalysed by adenylate kinase: adk (EFREU_v1c05580).
(4) ADP <=> ATP. Reaction R00331. No gene is listed for this step.

Pyrimidine ribonucleotide biosynthesis, UMP => UDP/UTP,CDP/CTP (module M00052, partly present):
(1) UMP <=> UDP. ATP + UMP <=> ADP + UDP (R00158, EC 2.7.4.22). Catalysed by uridylate kinase: pyrH (EFREU_v1c05230).
(2) UDP <=> UTP. Reaction R00156. No gene is listed for this step.
(3) UTP => CTP. ATP + UTP + Ammonia <=> ADP + Orthophosphate + CTP (R00571, EC 6.3.4.2). Catalysed by CTP synthase: pyrG (EFREU_v1c00850). Alternatively: ATP + UTP + L-Glutamine + H2O <=> ADP + Orthophosphate + CTP + L-Glutamate (R00573, EC 6.3.4.2). Catalysed by CTP synthase: pyrG.
(4) CTP <=> CDP. Reaction R00570. No gene is listed for this step.

Further reactions:
- ADP => dADP. dADP + Thioredoxin disulfide + H2O <=> Thioredoxin + ADP (R02017, EC 1.17.4.1). Catalysed by ribonucleoside-diphosphate reductase alpha chain: nrdA (EFREU_v1c04870).
- GDP => dGDP. dGDP + Thioredoxin disulfide + H2O <=> GDP + Thioredoxin (R02019, EC 1.17.4.1). Catalysed by ribonucleoside-diphosphate reductase alpha chain: nrdA.
- CDP => dCDP. dCDP + Thioredoxin disulfide + H2O <=> Thioredoxin + CDP (R02024, EC 1.17.4.1). Catalysed by ribonucleoside-diphosphate reductase alpha chain: nrdA.
- UDP <=> dUDP. dUDP + Thioredoxin disulfide + H2O <=> Thioredoxin + UDP (R02018, EC 1.17.4.1). Catalysed by ribonucleoside-diphosphate reductase alpha chain: nrdA.
- dUMP => dTMP. dUMP + 5,10-Methylenetetrahydrofolate <=> Dihydrofolate + dTMP (R02101, EC 2.1.1.45). Catalysed by thymidylate synthase: thyA (EFREU_v1c04650).
- dTMP => dTDP. ATP + dTMP <=> ADP + dTDP (R02094, EC 2.7.4.9). Catalysed by dTMP kinase: tmk (EFREU_v1c07000).
- Inosine <=> Hypoxanthine. Inosine + Orthophosphate <=> Hypoxanthine + alpha-D-Ribose 1-phosphate (R01863, EC 2.4.2.1). Catalysed by purine-nucleoside phosphorylase: deoD (EFREU_v1c04770).
- Guanosine <=> Guanine. Guanosine + Orthophosphate <=> Guanine + alpha-D-Ribose 1-phosphate (R02147, EC 2.4.2.1). Catalysed by purine-nucleoside phosphorylase: deoD.
- Adenine <=> AMP. AMP + Diphosphate <=> Adenine + 5-Phospho-alpha-D-ribose 1-diphosphate (R00190, EC 2.4.2.7). Catalysed by adenine phosphoribosyltransferase: apt (EFREU_v1c03500).
- Hypoxanthine => IMP. IMP + Diphosphate <=> Hypoxanthine + 5-Phospho-alpha-D-ribose 1-diphosphate (R01132, EC 2.4.2.8). Catalysed by hypoxanthine phosphoribosyltransferase: hprT (EFREU_v1c01780), hprT (EFREU_v1c04630).
- GMP => IMP. IMP + Ammonia + NADP+ <=> GMP + NADPH + H+ (R01134, EC 1.7.1.7). Catalysed by GMP reductase: guaC (EFREU_v1c00340).
- Deoxyguanosine <=> Guanine. Deoxyguanosine + Orthophosphate <=> Guanine + 2-Deoxy-D-ribose 1-phosphate (R01969, EC 2.4.2.1). Catalysed by purine-nucleoside phosphorylase: deoD.
- Guanine => GMP. GMP + Diphosphate <=> Guanine + 5-Phospho-alpha-D-ribose 1-diphosphate (R01229, EC 2.4.2.8). Catalysed by hypoxanthine phosphoribosyltransferase: hprT.
- dGMP <=> dGDP. ATP + dGMP <=> ADP + dGDP (R02090, EC 2.7.4.8). Catalysed by guanylate kinase: gmk.
- Uracil => UMP. UMP + Diphosphate <=> Uracil + 5-Phospho-alpha-D-ribose 1-diphosphate (R00966, EC 2.4.2.9). Catalysed by uracil phosphoribosyltransferase: upp (EFREU_v1c06560).
- Uridine => UMP. ATP + Uridine <=> ADP + UMP (R00964, EC 2.7.1.48). Catalysed by uridine kinase: udk (EFREU_v1c02840).
- Uridine => UMP. GTP + Uridine <=> GDP + UMP (R00968, EC 2.7.1.48). Catalysed by uridine kinase: udk.
- Uridine <=> Uracil. Uridine + Orthophosphate <=> Uracil + alpha-D-Ribose 1-phosphate (R01876, EC 2.4.2.2). Catalysed by pyrimidine-nucleoside phosphorylase: deoA (EFREU_v1c05440).
- Cytidine => CMP. ATP + Cytidine <=> ADP + CMP (R00513, EC 2.7.1.48). Catalysed by uridine kinase: udk.
- CMP <=> CDP. ATP + CMP <=> ADP + CDP (R00512, EC 2.7.4.25). Catalysed by CMP/dCMP kinase: cmk (EFREU_v1c05520).
- Cytidine => CMP. GTP + Cytidine <=> GDP + CMP (R00517, EC 2.7.1.48). Catalysed by uridine kinase: udk.
- Cytidine <=> Cytosine. Cytidine + Orthophosphate <=> Cytosine + alpha-D-Ribose 1-phosphate (R02296, EC 2.4.2.2). Catalysed by pyrimidine-nucleoside phosphorylase: deoA.
- dCMP => dUMP. dCMP + H2O <=> dUMP + Ammonia (R01663, EC 3.5.4.12). Catalysed by dCMP deaminase: comEB (EFREU_v1c04790).
- dUMP => dUDP. ATP + dUMP <=> ADP + dUDP (R02098, EC 2.7.4.9). Catalysed by dTMP kinase: tmk.
- Deoxyuridine => dUMP. ATP + Deoxyuridine <=> ADP + dUMP (R02099, EC 2.7.1.21). Catalysed by thymidine kinase: tdk (EFREU_v1c00900).
- Deoxycytidine => dCMP. ATP + Deoxycytidine <=> ADP + dCMP (R01666, EC 2.7.1.74). Catalysed by deoxyadenosine/deoxycytidine kinase: EFREU_v1c04350.
- dCMP <=> dCDP. ATP + dCMP <=> ADP + dCDP (R01665, EC 2.7.4.25). Catalysed by CMP/dCMP kinase: cmk.
- Thymidine => dTMP. ATP + Thymidine <=> ADP + dTMP (R01567, EC 2.7.1.21). Catalysed by thymidine kinase: tdk.
- Thymidine <=> Thymine. Thymidine + Orthophosphate <=> Thymine + 2-Deoxy-D-ribose 1-phosphate (R01570, EC 2.4.2.2). Catalysed by pyrimidine-nucleoside phosphorylase: deoA.
- Adenosine <=> Adenine. Adenosine + Orthophosphate <=> Adenine + alpha-D-Ribose 1-phosphate (R01561, EC 2.4.2.1). Catalysed by purine-nucleoside phosphorylase: deoD.
- Xanthine => Xanthosine 5'-phosphate. Xanthosine 5'-phosphate + Diphosphate <=> Xanthine + 5-Phospho-alpha-D-ribose 1-diphosphate (R02142, EC 2.4.2.8). Catalysed by hypoxanthine phosphoribosyltransferase: hprT.
- Xanthosine <=> Xanthine. Xanthosine + Orthophosphate <=> Xanthine + alpha-D-Ribose 1-phosphate (R02297, EC 2.4.2.1). Catalysed by purine-nucleoside phosphorylase: deoD.
- XTP => Xanthosine 5'-phosphate. XTP + H2O <=> Xanthosine 5'-phosphate + Diphosphate (R02720, EC 3.6.1.66). Catalysed by XTP/dITP diphosphohydrolase: rdgB (EFREU_v1c04400).
- dITP => 2'-Deoxyinosine 5'-phosphate. dITP + H2O <=> 2'-Deoxyinosine 5'-phosphate + Diphosphate (R03531, EC 3.6.1.66). Catalysed by XTP/dITP diphosphohydrolase: rdgB.
- Deoxyinosine <=> Hypoxanthine. Deoxyinosine + Orthophosphate <=> Hypoxanthine + 2-Deoxy-D-ribose 1-phosphate (R02748, EC 2.4.2.1). Catalysed by purine-nucleoside phosphorylase: deoD.
- dAMP <=> dADP. ATP + dAMP <=> ADP + dADP (R01547, EC 2.7.4.3). Catalysed by adenylate kinase: adk.
- Deoxyadenosine => dAMP. ATP + Deoxyadenosine <=> ADP + dAMP (R02089, EC 2.7.1.76). Catalysed by deoxyadenosine/deoxycytidine kinase: EFREU_v1c04350.
- Deoxyadenosine <=> Adenine. Deoxyadenosine + Orthophosphate <=> Adenine + 2-Deoxy-D-ribose 1-phosphate (R02557, EC 2.4.2.1). Catalysed by purine-nucleoside phosphorylase: deoD.
